One subsystem of Path2Models BMID000000141612, a genome-scale metabolic model of Sulfolobus solfataricus (strain ATCC 35092 / DSM 1617 / JCM 11322 / P2): 2 reactions.
The model assigns no subsystems; reactions are grouped by the KEGG pathway of their KEGG reaction, so a group may be only a fragment of its pathway. Arrows are two-way because the pipeline did not curate directions.

- Geranyl diphosphate + H2O <-> diphosphate(3-) + (S)-linalool in the intracellular. geranyl-diphosphate diphosphate-lyase [(3S)-linalool-forming] (EC 4.2.3.-, 4.2.3.25), no gene assigned.
- Geranyl diphosphate + H2O <-> diphosphate(3-) + (R)-linalool in the intracellular. geranyl-diphosphate diphosphate-lyase [(3R)-linalool-forming] (EC 4.2.3.26), no gene assigned.

Subsystem: Monoterpenoid biosynthesis